# Folate transport and metabolism - Klebsiella ornithinolytica B6
KEGG pathway ror04981
Organism: Klebsiella ornithinolytica B6 (Prokaryotes > Bacteria > Enterobacteria > Klebsiella)
The steps and any description are KEGG's general ones. This genome's genes are matched to them by orthology.
Class: Organismal Systems > Digestive system

[Genes]
- RORB6_22780: 5-formyltetrahydrofolate cyclo-ligase family protein [K01934; EC 6.3.3.2]
- folA (RORB6_14990): dihydrofolate reductase [K00287; EC 1.5.1.3]
- glyA (RORB6_00180): serine hydroxymethyltransferase [K00600; EC 2.1.2.1]
- thyA (RORB6_23385): thymidylate synthase [K00560; EC 2.1.1.45]
- mmuM (RORB6_13735): homocysteine methyltransferase [K00547; EC 2.1.1.10]
- metH (RORB6_17455): B12-dependent methionine synthase [K00548; EC 2.1.1.13]
